Pentose and glucuronate interconversions in an organism or community that the file does not name
Subsystem of Pseudomonas_E_iridis_S13_bc10__testmultiplegenomes_RAST_fbamodel_SEED_model (TheMEMOLab/SalmonMicrobialGenomeAtlas_SMGA), a genome-scale metabolic model of an organism or community that the file does not name. It holds 5 reactions and 8 genes.
The model file names no subsystems; reactions are grouped by the subsystem or pathway that their identifiers have in BiGG, VMH, KEGG or MetaCyc, so a group may be only a fragment of its pathway.

1. D xylose aldose ketose isomerase (rxn01044_c0), EC 5.3.1.5
   Xylose ⇌ D-Lyxulose  (cytosol_0)
   Genes: Pseudomonas_E_iridis_S13_bc10__testmultiplegenomes.RAST.CDS.1656

2. ATP:D-xylulose 5-phosphotransferase (rxn01199_c0), EC 2.7.1.17
   ATP + D-Lyxulose → ADP + H+ + D-Xylulose5-phosphate  (cytosol_0)
   Genes: Pseudomonas_E_iridis_S13_bc10__testmultiplegenomes.RAST.CDS.1489

3. UTP:alpha-D-glucose-1-phosphate uridylyltransferase (rxn00213_c0), EC 2.7.7.9
   UTP + Glucose-1-phosphate → PPi + UDP-glucose  (cytosol_0)
   Genes: Pseudomonas_E_iridis_S13_bc10__testmultiplegenomes.RAST.CDS.663 or Pseudomonas_E_iridis_S13_bc10__testmultiplegenomes.RAST.CDS.1429

4. UDP glucose NAD plus 6 oxidoreductase (rxn00211_c0), EC 1.1.1.22
   H2O + 2 NAD + UDP-glucose ⇌ 2 NADH + 3 H+ + UDPglucuronate  (cytosol_0)
   Genes: Pseudomonas_E_iridis_S13_bc10__testmultiplegenomes.RAST.CDS.2216 or Pseudomonas_E_iridis_S13_bc10__testmultiplegenomes.RAST.CDS.1568

5. 2,5-dioxopentanoate:NADP+ 5-oxidoreductase (rxn00196_c0), EC 1.2.1.26, 1.2.1.3
   H2O + NADP + 2,5-Dioxopentanoate → NADPH + 2-Oxoglutarate + 2 H+  (cytosol_0)
   Genes: Pseudomonas_E_iridis_S13_bc10__testmultiplegenomes.RAST.CDS.3628 or Pseudomonas_E_iridis_S13_bc10__testmultiplegenomes.RAST.CDS.1147

Genes: Pseudomonas_E_iridis_S13_bc10__testmultiplegenomes.RAST.CDS.2216, Pseudomonas_E_iridis_S13_bc10__testmultiplegenomes.RAST.CDS.1568, Pseudomonas_E_iridis_S13_bc10__testmultiplegenomes.RAST.CDS.1489, Pseudomonas_E_iridis_S13_bc10__testmultiplegenomes.RAST.CDS.1656, Pseudomonas_E_iridis_S13_bc10__testmultiplegenomes.RAST.CDS.663, Pseudomonas_E_iridis_S13_bc10__testmultiplegenomes.RAST.CDS.1429, Pseudomonas_E_iridis_S13_bc10__testmultiplegenomes.RAST.CDS.3628, Pseudomonas_E_iridis_S13_bc10__testmultiplegenomes.RAST.CDS.1147